A KEGG organism pathway
Organism: Acinetobacter baumannii AbH12O-A2 (Prokaryotes > Bacteria > other Gammaproteobacteria > Acinetobacter)
The steps and any description are KEGG's general ones. This genome's genes are matched to them by orthology.

## Reaction sequence 1 (genes listed for only part of it)
1. Tetrahydrofolate <=> 5,10-Methylenetetrahydrofolate. 5,10-Methylenetetrahydrofolate + Glycine + H2O <=> Tetrahydrofolate + L-Serine (R00945, EC 2.1.2.1). Catalysed by glycine hydroxymethyltransferase: glyA (LX00_12470).
2. 5,10-Methylenetetrahydrofolate <=> 5,10-Methenyltetrahydrofolate. 5,10-Methylenetetrahydrofolate + NADP+ <=> 5,10-Methenyltetrahydrofolate + NADPH (R01220, EC 1.5.1.5). Catalysed by methylenetetrahydrofolate dehydrogenase (NADP+) / methenyltetrahydrofolate cyclohydrolase: LX00_14365.
3. 5,10-Methenyltetrahydrofolate <=> 10-Formyltetrahydrofolate. 5,10-Methenyltetrahydrofolate + H2O <=> 10-Formyltetrahydrofolate + H+ (R01655, EC 3.5.4.9). Catalysed by methylenetetrahydrofolate dehydrogenase (NADP+) / methenyltetrahydrofolate cyclohydrolase: LX00_14365.
4. 10-Formyltetrahydrofolate <=> Tetrahydrofolate. Reaction R00943. No gene is listed for this step.

## Further reactions
- 5-Methyltetrahydrofolate <=> Tetrahydrofolate. 5-Methyltetrahydrofolate + L-Homocysteine <=> Tetrahydrofolate + L-Methionine (R00946, EC 2.1.1.13). Catalysed by 5-methyltetrahydrofolate--homocysteine methyltransferase: LX00_04885.
- 5,10-Methylenetetrahydrofolate <=> Dihydrofolate. dUMP + 5,10-Methylenetetrahydrofolate <=> Dihydrofolate + dTMP (R02101, EC 2.1.1.45). Catalysed by thymidylate synthase: LX00_02380.
- Dihydrofolate <=> Tetrahydrofolate. Tetrahydrofolate + NAD+ <=> Dihydrofolate + NADH + H+ (R00936, EC 1.5.1.3). Catalysed by dihydrofolate reductase: LX00_02375.
- Dihydrofolate <=> Tetrahydrofolate. Tetrahydrofolate + NADP+ <=> Dihydrofolate + NADPH + H+ (R00939, EC 1.5.1.3). Catalysed by dihydrofolate reductase: LX00_02375.
- 5,10-Methylenetetrahydrofolate => 5-Methyltetrahydrofolate. 5-Methyltetrahydrofolate + NAD+ <=> 5,10-Methylenetetrahydrofolate + NADH + H+ (R07168, EC 1.5.1.54). Catalysed by methylenetetrahydrofolate reductase (NADH): LX00_12620, LX00_09590.
- Folinic acid => 5,10-Methenyltetrahydrofolate. ATP + Folinic acid + H+ <=> ADP + Orthophosphate + 5,10-Methenyltetrahydrofolate (R02301, EC 6.3.3.2). Catalysed by 5-formyltetrahydrofolate cyclo-ligase: LX00_05225.
- 5,10-Methenyltetrahydrofolate => Tetrahydrofolate. 5'-Phosphoribosylglycinamide + 5,10-Methenyltetrahydrofolate + H2O <=> 5'-Phosphoribosyl-N-formylglycinamide + Tetrahydrofolate (R04326, EC 2.1.2.2). Catalysed by phosphoribosylglycinamide formyltransferase 1: LX00_13985.
- 10-Formyltetrahydrofolate => Tetrahydrofolate. 10-Formyltetrahydrofolate + H2O <=> Formate + Tetrahydrofolate (R00944, EC 3.5.1.10). Catalysed by formyltetrahydrofolate deformylase: LX00_02345.
- 10-Formyltetrahydrofolate => Tetrahydrofolate. L-Methionyl-tRNA + 10-Formyltetrahydrofolate <=> Tetrahydrofolate + N-Formylmethionyl-tRNA (R03940, EC 2.1.2.9). Catalysed by methionyl-tRNA formyltransferase: LX00_18630.
- 10-Formyltetrahydrofolate <=> Tetrahydrofolate. 10-Formyltetrahydrofolate + 5'-Phosphoribosylglycinamide <=> Tetrahydrofolate + 5'-Phosphoribosyl-N-formylglycinamide (R04325, EC 2.1.2.2). Catalysed by phosphoribosylglycinamide formyltransferase 1: LX00_13985.
- 10-Formyltetrahydrofolate <=> Tetrahydrofolate. 10-Formyltetrahydrofolate + 1-(5'-Phosphoribosyl)-5-amino-4-imidazolecarboxamide <=> Tetrahydrofolate + 1-(5'-Phosphoribosyl)-5-formamido-4-imidazolecarboxamide (R04560, EC 2.1.2.3). Catalysed by phosphoribosylaminoimidazolecarboxamide formyltransferase / IMP cyclohydrolase: purH (LX00_11810).
- Folate => Tetrahydrofolate. Tetrahydrofolate + 2 NAD+ <=> Folate + 2 NADH + 2 H+ (R00937, EC 1.5.1.3). Catalysed by dihydrofolate reductase: LX00_02375.
- Folate => Tetrahydrofolate. Tetrahydrofolate + 2 NADP+ <=> Folate + 2 NADPH + 2 H+ (R00940, EC 1.5.1.3). Catalysed by dihydrofolate reductase: LX00_02375.
- Folate <=> Dihydrofolate. Dihydrofolate + NAD+ <=> Folate + NADH + H+ (R02235, EC 1.5.1.3). Catalysed by dihydrofolate reductase: LX00_02375.
- Folate <=> Dihydrofolate. Dihydrofolate + NADP+ <=> Folate + NADPH + H+ (R02236, EC 1.5.1.3). Catalysed by dihydrofolate reductase: LX00_02375.

This pathway is One carbon pool by folate - Acinetobacter baumannii AbH12O-A2.
KEGG pathway abk00670
Class: Metabolism > Metabolism of cofactors and vitamins

## Modules complete in this genome
- Tetrahydrofolate biosynthesis, GTP => THF (M00126)
- Betaine biosynthesis, choline => betaine (M00555)
